Chloroalkane and chloroalkene degradation in Lacticaseibacillus rhamnosus
Subsystem of Lactobacillus rhamnosus strain 870_LRHA (Tjmoutinho/Lactobacillus), a genome-scale metabolic model of Lacticaseibacillus rhamnosus. It holds 3 reactions and 4 genes.
The model file names no subsystems; reactions are grouped by the subsystem or pathway that their identifiers have in BiGG, VMH, KEGG or MetaCyc, so a group may be only a fragment of its pathway.

- NAD + trans-3-Chloro-2-propene-1-ol ⇌ NADH + H+ + 3-Chloroallyl aldehyde in the cytosol. trans-3-Chloro-2-propene-1-ol:NAD+ oxidoreductase (EC 1.1.1.1), encoded by 47715__SBML_DOTlSBML_DOT__peg_._1244 or 47715__SBML_DOTlSBML_DOT__peg_._1265 or 47715__SBML_DOTlSBML_DOT__peg_._1701.
- NAD + cis-3-Chloro-2-propene-1-ol ⇌ NADH + H+ + cis-3-Chloroallyl aldehyde in the cytosol. cis-3-Chloro-2-propene-1-ol:NAD+ oxidoreductase (EC 1.1.1.1), encoded by 47715__SBML_DOTlSBML_DOT__peg_._1244 or 47715__SBML_DOTlSBML_DOT__peg_._1265 or 47715__SBML_DOTlSBML_DOT__peg_._1701.
- H2O + Dichloromethane ⇌ Formaldehyde + 2 H+ + 2 Cl- in the cytosol. dichloromethane chloride-lyase (adding H2O; chloride-hydrolysing; formaldehyde-forming) (EC 4.5.1.3), encoded by 47715__SBML_DOTlSBML_DOT__peg_._141.

Genes: 47715__SBML_DOTlSBML_DOT__peg_._1244, 47715__SBML_DOTlSBML_DOT__peg_._1265, 47715__SBML_DOTlSBML_DOT__peg_._1701, 47715__SBML_DOTlSBML_DOT__peg_._141